# Phospholipid Biosynthesis CL(17:0cycw7/15:0cycw5/14:0/14:0) (SMP0121975, PW123283)

Organism: Pseudomonas aeruginosa
Category: Metabolite Pathway / Metabolic
Propagated by homology from SMP0001665

## Summary
Phospholipids are membrane components in P. aeruginosa. All phospholipids contain sn-glycerol-3-phosphate esterified with fatty acids at the sn-1 and sn-2 positions. The reaction starts from a glycerone phosphate (dihydroxyacetone phosphate) produced in glycolysis. The glycerone phosphate is transformed into an sn-glycerol 3-phosphate (glycerol 3 phosphate) by NADPH-driven glycerol-3-phosphate dehydrogenase. sn-Glycerol 3-phosphate is transformed to a 1-acyl-sn-glycerol 3-phosphate (lysophosphatidic acid). This can be achieved by an sn-glycerol-3-phosphate acyltransferase that interacts either with a long-chain acyl-CoA or with an acyl-[acp]. The 1-acyl-sn-glycerol 3-phosphate is transformed into a 1,2-diacyl-sn-glycerol 3-phosphate (phosphatidic acid) through a 1-acylglycerol-3-phosphate O-acyltransferase. This compound is then converted into a CPD-diacylglycerol through a CTP phosphatidate cytididyltransferase. CPD-diacylglycerol can be transformed either into an L-1-phosphatidylserine or an L-1-phosphatidylglycerol-phosphate through a phosphatidylserine synthase or a phosphatidylglycerophosphate synthase, respectively. The L-1-phosphatidylserine transforms into L-1-phosphatidylethanolamine through a phosphatidylserine decarboxylase. On the other hand, L-1-phosphatidylglycerol-phosphate gets transformed into an L-1-phosphatidyl-glycerol through a phosphatidylglycerophosphatase. These 2 products combine to produce a cardiolipin and an ethanolamine. The L-1 phosphatidyl-glycerol can also interact with cardiolipin synthase resulting in a glycerol and a cardiolipin.

## Proteins
Cardiolipin synthase A (clsA, B7V5T6); acyl-[acp]; Phosphatidylserine decarboxylase proenzyme (psd, A6VD70); Glycerol-3-phosphate acyltransferase (plsB, B7V2U0)

## Metabolites
9,10-Methylenehexadecanoyl-CoA; 9,10-Methylenetetradecanoyl-CoA; CDP-DG(14:0/14:0); CDP-DG(17:0cycw7/15:0cycw5); CL(17:0cycw7/15:0cycw5/14:0/14:0); Carbon dioxide; Coenzyme A; Cytidine monophosphate; Cytidine triphosphate; Dihydroxyacetone phosphate; Ethanolamine; Glycerol; Glycerol 3-phosphate; Hydrogen Ion; L-Serine; LPA(17:0cycw7/0:0); NADP; NADPH; PA(17:0cycw7/15:0cycw5); PE(17:0cycw7/15:0cycw5); PG(14:0/14:0); PG(17:0cycw7/15:0cycw5); PGP(14:0/14:0); PS(17:0cycw7/15:0cycw5); Phosphate; Pyrophosphate; Water; a holo-[acyl-carrier protein]

## Reactions
1. Dihydroxyacetone phosphate + Hydrogen Ion + NADPH => NADP + Glycerol 3-phosphate; enzyme: glycerol-3-phosphate dehydrogenase (aerobic); EC 1.1.1.94
2. CDP-DG(14:0/14:0) + Glycerol 3-phosphate => Cytidine monophosphate + Hydrogen Ion + PGP(14:0/14:0); EC 2.7.8.5
3. Water + PGP(14:0/14:0) => PG(14:0/14:0) + Phosphate; enzyme: phosphatidylglycerophosphatase
4. PG(17:0cycw7/15:0cycw5) + PG(14:0/14:0) => Glycerol + CL(17:0cycw7/15:0cycw5/14:0/14:0); enzyme: cardiolipin synthase (clsA); EC 2.7.8.-
5. 9,10-Methylenehexadecanoyl-CoA + Glycerol 3-phosphate => Coenzyme A + LPA(17:0cycw7/0:0); enzyme: Glycerol-3-phosphate acyltransferase (plsB)
6. LPA(17:0cycw7/0:0) + 9,10-Methylenetetradecanoyl-CoA => Coenzyme A + PA(17:0cycw7/15:0cycw5)
7. Cytidine triphosphate + Hydrogen Ion + PA(17:0cycw7/15:0cycw5) => CDP-DG(17:0cycw7/15:0cycw5) + Pyrophosphate
8. L-Serine + CDP-DG(17:0cycw7/15:0cycw5) => Cytidine monophosphate + Hydrogen Ion + PS(17:0cycw7/15:0cycw5)
9. Hydrogen Ion + PS(17:0cycw7/15:0cycw5) => Carbon dioxide + PE(17:0cycw7/15:0cycw5); enzyme: Phosphatidylserine decarboxylase proenzyme (psd)
10. PG(14:0/14:0) + PE(17:0cycw7/15:0cycw5) => Ethanolamine + CL(17:0cycw7/15:0cycw5/14:0/14:0)
11. LPA(17:0cycw7/0:0) + acyl-[acp] => a holo-[acyl-carrier protein] + PA(17:0cycw7/15:0cycw5); EC 2.3.1.51
12. acyl-[acp] + Glycerol 3-phosphate => LPA(17:0cycw7/0:0) + a holo-[acyl-carrier protein]; enzyme: Glycerol-3-phosphate acyltransferase (plsB); EC 2.3.1.15

## Linked pathways
Glycolysis and Pyruvate Dehydrogenase (SMP0000807) via Dihydroxyacetone phosphate

## References
PMID 17038190, PMID 28767643, PMID 8654980, PMID 10984043, PMID 19047519